A KEGG organism pathway
Organism: Pseudarthrobacter oxydans (Prokaryotes > Bacteria > Actinomycetota > Pseudarthrobacter) (part 8 of 8)
Derived from the reference map by orthology, which does not show that the pathway is active here.

Further reactions:
* Glutathione <=> Cys-Gly. Glutathione + H2O <=> Cys-Gly + L-Glutamate (R00494, EC 3.4.19.13). Catalysed by gamma-glutamyltranspeptidase / glutathione hydrolase: ggt (SMD14_19405).
* Cys-Gly <=> Glycine + L-Cysteine. Cys-Gly + H2O <=> L-Cysteine + Glycine (R00899, EC 3.4.11.1, 3.4.11.2, 3.4.13.-). Catalysed by leucyl aminopeptidase: SMD14_08230; aminopeptidase N: pepN (SMD14_10005), pepN (SMD14_11745); dipeptidase D: pepD (SMD14_05010).
* Glutathione <=> (5-L-Glutamyl)-L-amino acid. Glutathione + L-Amino acid <=> Cys-Gly + (5-L-Glutamyl)-L-amino acid (R01262, EC 2.3.2.2). Catalysed by gamma-glutamyltranspeptidase / glutathione hydrolase: ggt.
* R-S-Glutathione <=> R-S-Cysteinylglycine. R-S-Glutathione + H2O <=> R-S-Cysteinylglycine + L-Glutamate (R03916, EC 2.3.2.2). Catalysed by gamma-glutamyltranspeptidase / glutathione hydrolase: ggt.
* R-S-Cysteinylglycine <=> S-Substituted L-cysteine. R-S-Cysteinylglycine + H2O <=> S-Substituted L-cysteine + Glycine (R04951, EC 3.4.11.1, 3.4.11.2, 3.4.13.-). Catalysed by leucyl aminopeptidase: SMD14_08230; aminopeptidase N: pepN; dipeptidase D: pepD.
* Glutathione disulfide <=> Glutathione. Hydrogen peroxide + 2 Glutathione <=> Glutathione disulfide + 2 H2O (R00274, EC 1.11.1.9). Catalysed by glutathione peroxidase: SMD14_01935, SMD14_02990.
* Nitroalkane <=> Nitrite. Ethylnitronate + Oxygen + Reduced FMN <=> Acetaldehyde + Nitrite + FMN + H2O (R00025, EC 1.13.12.16). Catalysed by nitronate monooxygenase: SMD14_17275.
* (R)-Malate <=> Pyruvate. (R)-Malate + NAD+ <=> Pyruvate + CO2 + NADH + H+ (R00215, EC 1.1.1.83). Catalysed by tartrate dehydrogenase/decarboxylase / D-malate dehydrogenase: SMD14_09320.
* 4-Hydroxy-2-oxoglutarate <=> Glyoxylate. 4-Hydroxy-2-oxoglutarate <=> Pyruvate + Glyoxylate (R00470, EC 4.1.3.42). Catalysed by 2-dehydro-3-deoxyphosphogluconate aldolase / (4S)-4-hydroxy-2-oxoglutarate aldolase: SMD14_01985, eda.
* ITP <=> IMP. ITP + H2O <=> IMP + Diphosphate (R00720, EC 3.6.1.66). Catalysed by XTP/dITP diphosphohydrolase: rdgB.
* ITP <=> IDP. ATP + IDP <=> ADP + ITP (R00722, EC 2.7.4.6). Catalysed by nucleoside-diphosphate kinase: ndk.
* Ethanol <=> Acetaldehyde. Ethanol + NADP+ <=> Acetaldehyde + NADPH + H+ (R00746, EC 1.1.1.2). Catalysed by alcohol dehydrogenase (NADP+): SMD14_12775, SMD14_17285.
* Ethanol <=> Acetaldehyde. Ethanol + NAD+ <=> Acetaldehyde + NADH + H+ (R00754, EC 1.1.1.1). Catalysed by alcohol dehydrogenase, propanol-preferring: SMD14_11110, adhP.
* Mannitol <=> D-Fructose. Mannitol + NAD+ <=> D-Fructose + NADH + H+ (R00868, EC 1.1.1.67). Catalysed by mannitol 2-dehydrogenase: SMD14_04685, SMD14_05550.
* D-Sorbitol <=> D-Fructose. D-Sorbitol + NAD+ <=> D-Fructose + NADH + H+ (R00875, EC 1.1.1.14). Catalysed by L-iditol 2-dehydrogenase: SMD14_04695, SMD14_05545.
* Dolichyl phosphate D-mannose <=> GDP-mannose + Dolichyl phosphate. GDP-mannose + Dolichyl phosphate <=> GDP + Dolichyl phosphate D-mannose (R01009, EC 2.4.1.83). Catalysed by dolichol-phosphate mannosyltransferase: SMD14_10255.
* D-Ribose <=> D-Ribose 5-phosphate. ATP + D-Ribose <=> ADP + D-Ribose 5-phosphate (R01051, EC 2.7.1.15). Catalysed by ribokinase: SMD14_05470.
* O-Acetyl-L-homoserine <=> L-Homocysteine. O-Acetyl-L-homoserine + Hydrogen sulfide <=> L-Homocysteine + Acetate (R01287, EC 2.5.1.49). Catalysed by O-acetylhomoserine (thiol)-lyase: SMD14_06895.
* 5-Methylcytosine <=> Thymine. 5-Methylcytosine + H2O <=> Thymine + Ammonia (R01411, EC 3.5.4.1). Catalysed by cytosine/creatinine deaminase: SMD14_05290.
* D-Xylose <=> D-Xylulose (R01432, EC 5.3.1.5). Catalysed by xylose isomerase: xylA.
* D-Xylose <=> Xylitol. Xylitol + Oxygen <=> D-Xylose + Hydrogen peroxide (R07152, EC 1.1.3.41). Catalysed by alditol oxidase: SMD14_00570.
* Deoxycytidine <=> dCMP. dCMP + H2O <=> Deoxycytidine + Orthophosphate (R01664, EC 3.1.3.5). Catalysed by 5'-nucleotidase: SMD14_02785.
* Pyridoxal <=> Pyridoxine. Pyridoxine + NADP+ <=> Pyridoxal + NADPH + H+ (R01708, EC 1.1.1.65). Catalysed by pyridoxine 4-dehydrogenase: SMD14_19075.
* Pyridoxal <=> Pyridoxamine. Pyridoxamine + H2O + Oxygen <=> Pyridoxal + Ammonia + Hydrogen peroxide (R01710, EC 1.4.3.5). Catalysed by pyridoxamine 5'-phosphate oxidase: SMD14_07695.
* Pyridoxal <=> Pyridoxine. Pyridoxine + Oxygen <=> Pyridoxal + Hydrogen peroxide (R01711, EC 1.4.3.5). Catalysed by pyridoxamine 5'-phosphate oxidase: SMD14_07695.
* O-Acetyl-L-homoserine <=> L-Homoserine. Acetyl-CoA + L-Homoserine <=> CoA + O-Acetyl-L-homoserine (R01776, EC 2.3.1.31). Catalysed by homoserine O-acetyltransferase/O-succinyltransferase: SMD14_06900.
* Quinate <=> 3-Dehydroquinate. Quinate + NAD+ <=> 3-Dehydroquinate + NADH + H+ (R01872, EC 1.1.1.24). Catalysed by quinate/shikimate dehydrogenase (NAD+): SMD14_19835.
* O-Acetyl-L-homoserine <=> L-Homocysteine. O-Acetyl-L-homoserine + Thiosulfate + Thioredoxin + H+ <=> L-Homocysteine + Sulfite + Thioredoxin disulfide + Acetate (R02026). Catalysed by cystathionine gamma-synthase: SMD14_03720, SMD14_14880; O-acetylhomoserine (thiol)-lyase: SMD14_06895.
* Imidazole-4-acetaldehyde <=> Imidazole-4-acetate. Imidazole-4-acetaldehyde + NAD+ + H2O <=> Imidazole-4-acetate + NADH + H+ (R04065, EC 1.2.1.3). Catalysed by aldehyde dehydrogenase (NAD+): SMD14_00330, SMD14_09275.
* D-Mannitol 1-phosphate <=> D-Fructose 6-phosphate. D-Mannitol 1-phosphate + NAD+ <=> D-Fructose 6-phosphate + NADH + H+ (R00758, EC 1.1.1.17). Catalysed by mannitol-1-phosphate 5-dehydrogenase: SMD14_19505.
* Nicotinamide-beta-riboside <=> Nicotinamide. Nicotinamide-beta-riboside + Orthophosphate <=> Nicotinamide + alpha-D-Ribose 1-phosphate (R02294, EC 2.4.2.1). Catalysed by purine-nucleoside phosphorylase: SMD14_06600.
* Nicotinamide-beta-riboside <=> Nicotinamide D-ribonucleotide. Nicotinamide D-ribonucleotide + H2O <=> Nicotinamide-beta-riboside + Orthophosphate (R02323, EC 3.1.3.5). Catalysed by 5'-nucleotidase: SMD14_02785.
* Nicotinamide D-ribonucleotide <=> NAD+. NAD+ + H2O <=> AMP + Nicotinamide D-ribonucleotide (R00103, EC 3.6.1.22). Catalysed by NAD+ diphosphatase: nudC.
* Nicotinamide D-ribonucleotide <=> NAD+. ATP + Nicotinamide D-ribonucleotide <=> Diphosphate + NAD+ (R00137, EC 2.7.7.18). Catalysed by nicotinate-nucleotide adenylyltransferase: nadD.
* Nicotinamide D-ribonucleotide <=> Nicotinate D-ribonucleotide. Nicotinamide D-ribonucleotide + H2O <=> Nicotinate D-ribonucleotide + Ammonia (R02322, EC 3.5.1.42). Catalysed by nicotinamide-nucleotide amidase: SMD14_07460.
* L-Rhamnose <=> L-Rhamnulose (R02437, EC 5.3.1.14). Catalysed by L-rhamnose isomerase / sugar isomerase: rhaI (SMD14_16480).
* L-Rhamnulose <=> L-Rhamnulose 1-phosphate. ATP + L-Rhamnulose <=> ADP + L-Rhamnulose 1-phosphate (R03014, EC 2.7.1.5). Catalysed by rhamnulokinase: SMD14_16470.
* Deoxycytidine <=> Deoxyuridine. Deoxycytidine + H2O <=> Deoxyuridine + Ammonia (R02485, EC 3.5.4.5). Catalysed by cytidine deaminase: SMD14_06070.
* Deoxyuridine <=> dUMP. ATP + Deoxyuridine <=> ADP + dUMP (R02099, EC 2.7.1.21). Catalysed by thymidine kinase: SMD14_08315.
* Deoxyuridine <=> dUMP. dUMP + H2O <=> Deoxyuridine + Orthophosphate (R02102, EC 3.1.3.5). Catalysed by 5'-nucleotidase: SMD14_02785.
* Deoxyuridine <=> Uracil. Deoxyuridine + Orthophosphate <=> Uracil + 2-Deoxy-D-ribose 1-phosphate (R02484, EC 2.4.2.4, 2.4.2.1). Catalysed by thymidine phosphorylase: SMD14_06075; purine-nucleoside phosphorylase: SMD14_06600.
* Mannitol <=> D-Mannitol 1-phosphate. Protein N(pi)-phospho-L-histidine + Mannitol <=> Protein histidine + D-Mannitol 1-phosphate (R02704, EC 2.7.1.197). Catalysed by mannitol PTS system EIICBA or EIICB component: SMD14_19510.
* beta-D-Fructose 6-phosphate <=> alpha-D-Glucose 6-phosphate. alpha-D-Glucose 6-phosphate <=> beta-D-Fructose 6-phosphate (R02740, EC 5.3.1.9). Catalysed by glucose-6-phosphate isomerase: SMD14_09820.
* 2-Deoxy-D-ribose 5-phosphate <=> D-Glyceraldehyde 3-phosphate. 2-Deoxy-D-ribose 5-phosphate <=> D-Glyceraldehyde 3-phosphate + Acetaldehyde (R01066, EC 4.1.2.4). Catalysed by deoxyribose-phosphate aldolase: deoC (SMD14_06565).
* 2-Deoxy-D-ribose 5-phosphate <=> Deoxyribose. 2-Deoxy-D-ribose 5-phosphate + ADP <=> Deoxyribose + ATP (R02750, EC 2.7.1.15). Catalysed by ribokinase: SMD14_05470.
* 3-Oxoacyl-[acyl-carrier protein] <=> (3R)-3-Hydroxyacyl-[acyl-carrier protein]. (3R)-3-Hydroxyacyl-[acyl-carrier protein] + NADP+ <=> 3-Oxoacyl-[acyl-carrier protein] + NADPH + H+ (R02767, EC 1.1.1.100). Catalysed by 3-oxoacyl-[acyl-carrier protein] reductase: SMD14_05410, SMD14_08825, SMD14_08855, SMD14_09960, SMD14_10065, fabG, SMD14_17870.
* UDP-N-acetylmuramoyl-L-alanine <=> UDP-N-acetylmuramoyl-L-alanyl-D-glutamate. ATP + UDP-N-acetylmuramoyl-L-alanine + D-Glutamate <=> ADP + Orthophosphate + UDP-N-acetylmuramoyl-L-alanyl-D-glutamate (R02783, EC 6.3.2.9). Catalysed by UDP-N-acetylmuramoylalanine--D-glutamate ligase: murD (SMD14_08035).
* UDP-N-acetylmuramoyl-L-alanyl-gamma-D-glutamyl-L-lysine <=> UDPMurNAc(oyl-L-Ala-D-gamma-Glu-L-Lys-D-Ala-D-Ala). ATP + UDP-N-acetylmuramoyl-L-alanyl-gamma-D-glutamyl-L-lysine + D-Alanyl-D-alanine <=> ADP + Orthophosphate + UDPMurNAc(oyl-L-Ala-D-gamma-Glu-L-Lys-D-Ala-D-Ala) (R04573, EC 6.3.2.10). Catalysed by UDP-N-acetylmuramoyl-tripeptide--D-alanyl-D-alanine ligase: murF.
* UDPMurNAc(oyl-L-Ala-D-gamma-Glu-L-Lys-D-Ala-D-Ala) <=> MurAc(oyl-L-Ala-D-gamma-Glu-L-Lys-D-Ala-D-Ala)-diphospho-undecaprenol. UDPMurNAc(oyl-L-Ala-D-gamma-Glu-L-Lys-D-Ala-D-Ala) + di-trans,poly-cis-Undecaprenyl phosphate <=> UMP + MurAc(oyl-L-Ala-D-gamma-Glu-L-Lys-D-Ala-D-Ala)-diphospho-undecaprenol (R05629, EC 2.7.8.13). Catalysed by phospho-N-acetylmuramoyl-pentapeptide-transferase: mraY.
* MurAc(oyl-L-Ala-D-gamma-Glu-L-Lys-D-Ala-D-Ala)-diphospho-undecaprenol <=> Undecaprenyl-diphospho-N-acetylmuramoyl-(N-acetylglucosamine)-L-alanyl-gamma-D-glutamyl-L-lysyl-D-alanyl-D-alanine. MurAc(oyl-L-Ala-D-gamma-Glu-L-Lys-D-Ala-D-Ala)-diphospho-undecaprenol + UDP-N-acetyl-alpha-D-glucosamine <=> Undecaprenyl-diphospho-N-acetylmuramoyl-(N-acetylglucosamine)-L-alanyl-gamma-D-glutamyl-L-lysyl-D-alanyl-D-alanine + UDP (R05662, EC 2.4.1.227). Catalysed by UDP-N-acetylglucosamine--N-acetylmuramyl-(pentapeptide) pyrophosphoryl-undecaprenol N-acetylglucosamine transferase: murG.
* Undecaprenyl-diphospho-N-acetylmuramoyl-(N-acetylglucosamine)-L-alanyl-gamma-D-glutamyl-L-lysyl-D-alanyl-D-alanine <=> Undecaprenyl-diphospho-N-acetylmuramoyl-(N-acetylglucosamine)-L-alanyl-D-isoglutaminyl-L-lysyl-D-alanyl-D-alanine. ATP + Undecaprenyl-diphospho-N-acetylmuramoyl-(N-acetylglucosamine)-L-alanyl-gamma-D-glutamyl-L-lysyl-D-alanyl-D-alanine + Ammonia <=> ADP + Orthophosphate + Undecaprenyl-diphospho-N-acetylmuramoyl-(N-acetylglucosamine)-L-alanyl-D-isoglutaminyl-L-lysyl-D-alanyl-D-alanine (R05030, EC 6.3.5.13). Catalysed by lipid II isoglutaminyl synthase (glutamine-hydrolysing): SMD14_10860; lipid II isoglutaminyl synthase (glutamine-hydrolysing): SMD14_10855.
* Undecaprenyl-diphospho-N-acetylmuramoyl-(N-acetylglucosamine)-L-alanyl-gamma-D-glutamyl-L-lysyl-(L-alanyl)-D-alanyl-D-alanine <=> Undecaprenyl-diphospho-N-acetylmuramoyl-(N-acetylglucosamine)-L-alanyl-gamma-D-glutamyl-L-lysyl-(L-alanyl-L-alanyl)-D-alanyl-D-alanine. L-Alanyl-tRNA + Undecaprenyl-diphospho-N-acetylmuramoyl-(N-acetylglucosamine)-L-alanyl-gamma-D-glutamyl-L-lysyl-(L-alanyl)-D-alanyl-D-alanine <=> tRNA(Ala) + Undecaprenyl-diphospho-N-acetylmuramoyl-(N-acetylglucosamine)-L-alanyl-gamma-D-glutamyl-L-lysyl-(L-alanyl-L-alanyl)-D-alanyl-D-alanine (R08780, EC 2.3.2.-). Catalysed by alanine adding enzyme: SMD14_03975.
* XTP <=> Xanthosine 5'-phosphate. XTP + H2O <=> Xanthosine 5'-phosphate + Diphosphate (R02720, EC 3.6.1.66). Catalysed by XTP/dITP diphosphohydrolase: rdgB.
* Pantetheine <=> Pantetheine 4'-phosphate. ATP + Pantetheine <=> ADP + Pantetheine 4'-phosphate (R02971, EC 2.7.1.33). Catalysed by type I pantothenate kinase: coaA.
* 3-Mercaptolactate <=> Mercaptopyruvate. 3-Mercaptolactate + NAD+ <=> Mercaptopyruvate + NADH + H+ (R03104, EC 1.1.1.27). Catalysed by L-lactate dehydrogenase: SMD14_19410.
* UDP-N-acetylmuramoyl-L-alanine <=> UDP-N-acetylmuramate. ATP + UDP-N-acetylmuramate + L-Alanine <=> ADP + Orthophosphate + UDP-N-acetylmuramoyl-L-alanine (R03193, EC 6.3.2.8). Catalysed by UDP-N-acetylmuramate--alanine ligase: murC (SMD14_08050).
* O-Acetyl-L-homoserine <=> L-Cystathionine. O-Acetyl-L-homoserine + L-Cysteine <=> L-Cystathionine + Acetate (R03217, EC 2.5.1.48). Catalysed by cystathionine gamma-synthase: SMD14_03720, SMD14_14880.
* 4-Trimethylammoniobutanal <=> 4-Trimethylammoniobutanoate. 4-Trimethylammoniobutanal + NAD+ + H2O <=> 4-Trimethylammoniobutanoate + NADH + H+ (R03283, EC 1.2.1.3). Catalysed by aldehyde dehydrogenase (NAD+): SMD14_00330, SMD14_09275.
* 2-Carboxy-2,5-dihydro-5-oxofuran-2-acetate <=> 3-Carboxy-cis,cis-muconate (R03307, EC 5.5.1.2). Catalysed by 3-carboxy-cis,cis-muconate cycloisomerase: SMD14_19815.
* 3-Carboxy-cis,cis-muconate <=> 3,4-Dihydroxybenzoate. 3,4-Dihydroxybenzoate + Oxygen <=> 3-Carboxy-cis,cis-muconate (R01631, EC 1.13.11.3). Catalysed by protocatechuate 3,4-dioxygenase, alpha subunit: pcaG (SMD14_19820); protocatechuate 3,4-dioxygenase, beta subunit: pcaH (SMD14_19825).
* 2-Carboxy-2,5-dihydro-5-oxofuran-2-acetate <=> 2-Oxo-2,3-dihydrofuran-5-acetate. 2-Carboxy-2,5-dihydro-5-oxofuran-2-acetate <=> 2-Oxo-2,3-dihydrofuran-5-acetate + CO2 (R03470, EC 4.1.1.44). Catalysed by 4-carboxymuconolactone decarboxylase: SMD14_00335, SMD14_05385, pcaC (SMD14_19805).
* Carbamate <=> Carbamoyl phosphate. ATP + Carbamate <=> ADP + Carbamoyl phosphate (R01395, EC 6.3.5.5). Catalysed by carbamoyl-phosphate synthase large subunit: carB; carbamoyl-phosphate synthase small subunit: carA.
* D-Allose 6-phosphate <=> D-Allulose 6-phosphate (R09030, EC 5.3.1.6). Catalysed by ribose 5-phosphate isomerase B: SMD14_01880, SMD14_10680, SMD14_11735.
* L-Selenocysteine <=> L-Alanine + Hydrogen selenide. L-Selenocysteine + Reduced acceptor <=> Hydrogen selenide + L-Alanine + Acceptor (R03599, EC 4.4.1.16). Catalysed by cysteine desulfurase / selenocysteine lyase: SMD14_06525.
* 2-Dehydro-3-deoxy-L-fuconate <=> L-Fuconate. L-Fuconate <=> 2-Dehydro-3-deoxy-L-fuconate + H2O (R03688, EC 4.2.1.68). Catalysed by L-fuconate dehydratase: SMD14_17475.
* Phylloquinone <=> Phylloquinol. Phylloquinone + NADH + H+ <=> Phylloquinol + NAD+ (R03816, EC 1.6.5.2). Catalysed by NAD(P)H dehydrogenase (quinone): SMD14_02435, SMD14_19330.
* Glutaminyl-tRNA <=> L-Glutamyl-tRNA(Gln). Glutaminyl-tRNA + L-Glutamate + Orthophosphate + ADP <=> L-Glutamyl-tRNA(Gln) + L-Glutamine + ATP + H2O (R03905, EC 6.3.5.7). Catalysed by aspartyl-tRNA(Asn)/glutamyl-tRNA(Gln) amidotransferase subunit A: SMD14_00210, gatA (SMD14_06835); aspartyl-tRNA(Asn)/glutamyl-tRNA(Gln) amidotransferase subunit B: gatB (SMD14_06840); aspartyl-tRNA(Asn)/glutamyl-tRNA(Gln) amidotransferase subunit C: gatC (SMD14_06830).
* 2-Hydroxyglutarate <=> 2-Hydroxyglutaryl-CoA. Acetyl-CoA + 2-Hydroxyglutarate <=> Acetate + 2-Hydroxyglutaryl-CoA (R04000, EC 2.8.3.12). Catalysed by glutaconate CoA-transferase, subunit A: SMD14_17835; glutaconate CoA-transferase, subunit B: SMD14_17840.
* 3-Hydroxyisovaleryl-CoA <=> 3-Methylcrotonyl-CoA. 3-Hydroxyisovaleryl-CoA <=> 3-Methylcrotonyl-CoA + H2O (R04137, EC 4.2.1.17). Catalysed by enoyl-CoA hydratase: SMD14_00410, SMD14_02685.
* alpha-D-Galactosyl-(1->4)-beta-D-galactosyl-(1->4)-beta-D-glucosyl-(1<->1)-ceramide <=> Lactosylceramide. alpha-D-Galactosyl-(1->4)-beta-D-galactosyl-(1->4)-beta-D-glucosyl-(1<->1)-ceramide + H2O <=> D-Galactose + Lactosylceramide (R03618, EC 3.2.1.22). Catalysed by alpha-galactosidase: SMD14_16855.
* (2S,3S)-3-Hydroxy-2-methylbutanoyl-CoA <=> 2-Methylbut-2-enoyl-CoA. (2S,3S)-3-Hydroxy-2-methylbutanoyl-CoA <=> 2-Methylbut-2-enoyl-CoA + H2O (R04204, EC 4.2.1.17). Catalysed by enoyl-CoA hydratase: SMD14_00410, SMD14_02685.
* 2-Methylbut-2-enoyl-CoA <=> (S)-2-Methylbutanoyl-CoA. (S)-2-Methylbutanoyl-CoA + Acceptor <=> 2-Methylbut-2-enoyl-CoA + Reduced acceptor (R03172, EC 1.3.8.5, 1.3.8.7). Catalysed by acyl-CoA dehydrogenase: SMD14_09315; short-chain 2-methylacyl-CoA dehydrogenase: SMD14_07165.
* Phenylpropanoate <=> cis-3-(Carboxy-ethyl)-3,5-cyclo-hexadiene-1,2-diol. Phenylpropanoate + Oxygen + NADH + H+ <=> cis-3-(Carboxy-ethyl)-3,5-cyclo-hexadiene-1,2-diol + NAD+ (R06782, EC 1.14.12.19). Catalysed by 3-phenylpropionate/trans-cinnamate dioxygenase ferredoxin reductase component: SMD14_06570; 3-phenylpropionate/trans-cinnamate dioxygenase ferredoxin component: SMD14_09880.
* 5-Hydroxyindoleacetaldehyde <=> 5-Hydroxyindoleacetate. 5-Hydroxyindoleacetaldehyde + NAD+ + H2O <=> 5-Hydroxyindoleacetate + H+ + NADH (R04903, EC 1.2.1.3). Catalysed by aldehyde dehydrogenase (NAD+): SMD14_00330, SMD14_09275.
* L-Selenocysteine <=> L-Selenocystathionine. O-Phosphorylhomoserine + L-Selenocysteine <=> L-Selenocystathionine + Orthophosphate (R04944, EC 2.5.1.48). Catalysed by cystathionine gamma-synthase: SMD14_03720, SMD14_14880.
* Selenohomocysteine <=> L-Selenomethionine. Selenohomocysteine + 5-Methyltetrahydropteroyltri-L-glutamate <=> L-Selenomethionine + Tetrahydropteroyltri-L-glutamate (R09365, EC 2.1.1.13, 2.1.1.14). Catalysed by 5-methyltetrahydrofolate--homocysteine methyltransferase: metH; 5-methyltetrahydropteroyltriglutamate--homocysteine methyltransferase: SMD14_08920, metE.
* L-Selenomethionine <=> Selenomethionyl-tRNA(Met). ATP + L-Selenomethionine + tRNA(Met) <=> AMP + Diphosphate + Selenomethionyl-tRNA(Met) (R04773, EC 6.1.1.10). Catalysed by methionyl-tRNA synthetase: metG (SMD14_12295).
* L-Selenocysteine <=> L-Selenocystathionine. O-Succinyl-L-homoserine + L-Selenocysteine <=> L-Selenocystathionine + Succinate (R04946, EC 2.5.1.48). Catalysed by cystathionine gamma-synthase: SMD14_03720, SMD14_14880.
* trans-3-Chloroacrylic acid <=> trans-3-Chloroallyl aldehyde. trans-3-Chloroallyl aldehyde + H2O <=> trans-3-Chloroacrylic acid + 2 H+ (R05237, EC 1.2.1.3). Catalysed by aldehyde dehydrogenase (NAD+): SMD14_00330, SMD14_09275.
* trans-3-Chloroallyl aldehyde <=> trans-3-Chloro-2-propene-1-ol. trans-3-Chloro-2-propene-1-ol + NAD+ <=> trans-3-Chloroallyl aldehyde + NADH + H+ (R05233, EC 1.1.1.1). Catalysed by alcohol dehydrogenase, propanol-preferring: SMD14_11110, adhP.
* cis-3-Chloroacrylic acid <=> cis-3-Chloroallyl aldehyde. cis-3-Chloroallyl aldehyde + H2O <=> cis-3-Chloroacrylic acid + 2 H+ (R05238, EC 1.2.1.3). Catalysed by aldehyde dehydrogenase (NAD+): SMD14_00330, SMD14_09275.
* cis-3-Chloroallyl aldehyde <=> cis-3-Chloro-2-propene-1-ol. cis-3-Chloro-2-propene-1-ol + NAD+ <=> cis-3-Chloroallyl aldehyde + NADH + H+ (R05234, EC 1.1.1.1). Catalysed by alcohol dehydrogenase, propanol-preferring: SMD14_11110, adhP.
* Chloroacetic acid <=> Chloroacetaldehyde. Chloroacetaldehyde + NAD+ + H2O <=> Chloroacetic acid + NADH + H+ (R05286, EC 1.2.1.3). Catalysed by aldehyde dehydrogenase (NAD+): SMD14_00330, SMD14_09275.
* Chloroacetic acid <=> Glycolate. Chloroacetic acid + H2O <=> Glycolate + Hydrochloric acid (R05287, EC 3.8.1.2). Catalysed by 2-haloacid dehalogenase: SMD14_05360, SMD14_08970, SMD14_17925.
* Adipate semialdehyde <=> Adipate. Adipate semialdehyde + NADP+ + H2O <=> Adipate + NADPH + H+ (R05099, EC 1.2.1.4). Catalysed by NADP-dependent aldehyde dehydrogenase: SMD14_16620.
* 4-Chlorocatechol <=> 5-Chloro-2-hydroxymuconic semialdehyde. 4-Chlorocatechol + Oxygen <=> 5-Chloro-2-hydroxymuconic semialdehyde (R05406, EC 1.13.11.2). Catalysed by catechol 2,3-dioxygenase: SMD14_12070.
* D-Galactarate <=> 5-Dehydro-4-deoxy-D-glucarate. D-Galactarate <=> 5-Dehydro-4-deoxy-D-glucarate + H2O (R05608, EC 4.2.1.42). Catalysed by L-talarate/galactarate dehydratase: SMD14_00155.
* L-Allothreonine <=> Glycine. L-Allothreonine <=> Glycine + Acetaldehyde (R06171, EC 4.1.2.48). Catalysed by threonine aldolase: SMD14_08440.
* (R,R)-Tartaric acid <=> 2-Hydroxy-3-oxosuccinate. (R,R)-Tartaric acid + NAD+ <=> 2-Hydroxy-3-oxosuccinate + NADH + H+ (R06180, EC 1.1.1.93). Catalysed by tartrate dehydrogenase/decarboxylase / D-malate dehydrogenase: SMD14_09320.
* (R)-Lipoate <=> Lipoyl-AMP. ATP + (R)-Lipoate <=> Diphosphate + Lipoyl-AMP (R07770, EC 6.3.1.20). Catalysed by lipoate---protein ligase: SMD14_10000.
* 2-Fluorobenzoate <=> 2-Fluorocyclohexadiene-cis,cis-1,2-diol-1-carboxylate. 2-Fluorobenzoate + NADH + H+ + Oxygen <=> 2-Fluorocyclohexadiene-cis,cis-1,2-diol-1-carboxylate + NAD+ (R08100, EC 1.14.12.10). Catalysed by benzoate/toluate 1,2-dioxygenase subunit alpha: benA; benzoate/toluate 1,2-dioxygenase subunit beta: benB; benzoate/toluate 1,2-dioxygenase reductase component: benC.
* 3-Fluorobenzoate <=> 5-Fluorocyclohexadiene-cis,cis-1,2-diol-1-carboxylate. 3-Fluorobenzoate + NADH + H+ + Oxygen <=> 5-Fluorocyclohexadiene-cis,cis-1,2-diol-1-carboxylate + NAD+ (R08109, EC 1.14.12.10). Catalysed by benzoate/toluate 1,2-dioxygenase subunit alpha: benA; benzoate/toluate 1,2-dioxygenase subunit beta: benB; benzoate/toluate 1,2-dioxygenase reductase component: benC.
* 5-Fluorocyclohexadiene-cis,cis-1,2-diol-1-carboxylate <=> 4-Fluorocatechol. 5-Fluorocyclohexadiene-cis,cis-1,2-diol-1-carboxylate + NAD+ <=> 4-Fluorocatechol + NADH + CO2 + H+ (R08112, EC 1.3.1.25). Catalysed by dihydroxycyclohexadiene carboxylate dehydrogenase: SMD14_09435.
* 4-Fluorocatechol <=> 3-Fluoro-cis,cis-muconate. 4-Fluorocatechol + Oxygen <=> 3-Fluoro-cis,cis-muconate (R08115, EC 1.13.11.1). Catalysed by catechol 1,2-dioxygenase: catA.
* 4-Fluorobenzoate <=> 4-Fluorocyclohexadiene-cis,cis-1,2-diol-1-carboxylate. 4-Fluorobenzoate + NADH + H+ + Oxygen <=> 4-Fluorocyclohexadiene-cis,cis-1,2-diol-1-carboxylate + NAD+ (R08110, EC 1.14.12.10). Catalysed by benzoate/toluate 1,2-dioxygenase subunit alpha: benA; benzoate/toluate 1,2-dioxygenase subunit beta: benB; benzoate/toluate 1,2-dioxygenase reductase component: benC.
* 4-Fluorocyclohexadiene-cis,cis-1,2-diol-1-carboxylate <=> 4-Fluorocatechol. 4-Fluorocyclohexadiene-cis,cis-1,2-diol-1-carboxylate + NAD+ <=> 4-Fluorocatechol + NADH + CO2 + H+ (R08113, EC 1.3.1.25). Catalysed by dihydroxycyclohexadiene carboxylate dehydrogenase: SMD14_09435.
* 1D-chiro-Inositol <=> 1-Keto-D-chiro-inositol. 1D-chiro-Inositol + NAD+ <=> 1-Keto-D-chiro-inositol + NADH + H+ (R09951, EC 1.1.1.369). Catalysed by myo-inositol 2-dehydrogenase / D-chiro-inositol 1-dehydrogenase: SMD14_04245, SMD14_04290, SMD14_04300, SMD14_04310.
* Linamarin <=> Acetone cyanohydrin. Linamarin + H2O <=> Acetone cyanohydrin + beta-D-Glucose (R10040, EC 3.2.1.21). Catalysed by beta-glucosidase: SMD14_15310; beta-glucosidase: SMD14_00620, SMD14_14535, SMD14_17095.
* Propan-2-ol <=> Acetone. Propan-2-ol + NAD+ <=> Acetone + NADH + H+ (R10703, EC 1.1.1.-). Catalysed by NAD+-dependent secondary alcohol dehydrogenase Adh1: SMD14_05270.
* (S)-2-Aminobutanoate <=> 2-Oxobutanoate. (S)-2-Aminobutanoate + 2-Oxoglutarate <=> 2-Oxobutanoate + L-Glutamate (R10991, EC 2.6.1.42). Catalysed by branched-chain amino acid aminotransferase: SMD14_12275.
* (R)-Lipoate <=> Enzyme N6-(lipoyl)lysine. ATP + (R)-Lipoate + [Lipoyl-carrier protein]-L-lysine <=> Protein N6-(lipoyl)lysine + AMP + Diphosphate (R11143, EC 6.3.1.20). Catalysed by lipoate---protein ligase: SMD14_10000.
* (R)-Lipoate <=> Lipoylprotein. ATP + (R)-Lipoate + Glycine cleavage system H <=> Lipoylprotein + AMP + Diphosphate (R12433, EC 6.3.1.20). Catalysed by lipoate---protein ligase: SMD14_10000.
* Dihydrolipoate <=> Dihydrolipoyl-AMP. ATP + Dihydrolipoate <=> Dihydrolipoyl-AMP + Diphosphate (R12434). Catalysed by lipoate---protein ligase: SMD14_10000.
* Daidzin <=> Daidzein. Daidzin + H2O <=> Daidzein + beta-D-Glucose (R13051, EC 3.2.1.21). Catalysed by beta-glucosidase: SMD14_15310; beta-glucosidase: SMD14_00620, SMD14_14535, SMD14_17095.
* Acyl-[acyl-carrier protein] + Malonyl-[acyl-carrier protein] <=> 3-Oxoacyl-[acyl-carrier protein] + CO2 + Acyl-carrier protein (R02768, EC 2.3.1.179). Catalysed by 3-oxoacyl-[acyl-carrier-protein] synthase II: SMD14_01665, SMD14_11990.

Other genes on the map:
* atpB (SMD14_12650): F0F1 ATP synthase subunit A [K02108]
* SMD14_12640: F0F1 ATP synthase subunit B [K02109]
* atpE (SMD14_12645): ATP synthase F0 subunit C [K02110]
* atpA (SMD14_12630): F0F1 ATP synthase subunit alpha [K02111; EC 7.1.2.2, 7.2.2.1]
* atpD (SMD14_12620): F0F1 ATP synthase subunit beta [K02112; EC 7.1.2.2, 7.2.2.1]
* SMD14_12635: F0F1 ATP synthase subunit delta [K02113]
* SMD14_12615: F0F1 ATP synthase subunit epsilon [K02114]
* SMD14_12625: F0F1 ATP synthase subunit gamma [K02115]
* ctaD (SMD14_05690): cytochrome c oxidase subunit I [K02274; EC 7.1.1.9]
* ctaD (SMD14_10375): cytochrome c oxidase subunit I [K02274; EC 7.1.1.9]
* coxB (SMD14_10380): cytochrome c oxidase subunit II [K02275; EC 7.1.1.9]
* SMD14_10340: heme-copper oxidase subunit III [K02276; EC 7.1.1.9]
* nagB (SMD14_12545): glucosamine-6-phosphate deaminase [K02564; EC 3.5.99.6]
* nagB (SMD14_18180): glucosamine-6-phosphate deaminase [K02564; EC 3.5.99.6]
* SMD14_08015: penicillin-binding protein 2 [K03587; EC 3.4.16.4]
* SMD14_06125: FAD-dependent oxidoreductase [K03885; EC 1.6.5.9]
* SMD14_15100: NAD(P)/FAD-dependent oxidoreductase [K03885; EC 1.6.5.9]
* SMD14_10345: c-type cytochrome [K03889; EC 7.1.1.8]
* SMD14_10350: Rieske 2Fe-2S domain-containing protein [K03890; EC 7.1.1.8]
* SMD14_10355: ubiquinol-cytochrome c reductase cytochrome b subunit [K03891; EC 7.1.1.8]
* SMD14_00120: penicillin-binding protein 2 [K05364]
* dacB (SMD14_01400): D-alanyl-D-alanine carboxypeptidase/D-alanyl-D-alanine-endopeptidase [K07259; EC 3.4.16.4, 3.4.21.-]
* SMD14_14210: M15 family metallopeptidase [K07260; EC 3.4.17.14]
* SMD14_17160: acyl-CoA desaturase [K22769; EC 1.14.19.-]
* SMD14_17165: ferredoxin reductase [K22770]
* SMD14_10370: cytochrome c oxidase subunit 4 [K27109; EC 7.1.1.9]
* SMD14_16655: alpha-hydroxy acid oxidase [K29125; EC 1.1.5.15]

Name of this pathway: Metabolic pathways - Pseudarthrobacter oxydans
KEGG pathway pok01100

Modules complete in this genome:
* Valine/isoleucine biosynthesis, pyruvate => valine / 2-oxobutanoate => isoleucine (M00019)
* Serine biosynthesis, glycerate-3P => serine (M00020)
* Cysteine biosynthesis, serine => cysteine (M00021)
* Shikimate pathway, phosphoenolpyruvate + erythrose-4P => chorismate (M00022)
* Tetrahydrofolate biosynthesis, GTP => THF (M00126)
* Histidine biosynthesis, PRPP => histidine (M00026)
* Ornithine biosynthesis, glutamate => ornithine (M00028)
* De novo purine biosynthesis, PRPP + glutamine => IMP (M00048)
* Adenine ribonucleotide biosynthesis, IMP => ADP,ATP (M00049)
* Guanine ribonucleotide biosynthesis, IMP => GDP,GTP (M00050)
* Pyrimidine ribonucleotide biosynthesis, UMP => UDP/UTP,CDP/CTP (M00052)
* Deoxyribonucleotide biosynthesis, ADP/GDP/CDP/UDP => dATP/dGTP/dCTP/dUTP (M00053)
* beta-Oxidation, acyl-CoA synthesis (M00086)
* Glucuronate degradation, glucuronate => pyruvate + glyceraldehyde-3P (M00061)
* C1-unit interconversion, prokaryotes (M00140)
* Formaldehyde assimilation, ribulose monophosphate pathway (M00345)
* Histidine degradation, histidine => N-formiminoglutamate => glutamate (M00045)
* Succinate dehydrogenase, prokaryotes (M00149)
* Citrate cycle, first carbon oxidation, oxaloacetate => 2-oxoglutarate (M00010)
* Citrate cycle, second carbon oxidation, 2-oxoglutarate => oxaloacetate (M00011)
* Glycolysis, core module involving three-carbon compounds (M00002)
* Gluconeogenesis, oxaloacetate => fructose-6P (M00003)
* Pentose phosphate pathway (Pentose phosphate cycle) (M00004)
* PRPP biosynthesis, ribose-5P => PRPP (M00005)
* Pentose phosphate pathway, oxidative phase, glucose-6P => ribulose-5P (M00006)
* Glycolysis (Embden-Meyerhof pathway), glucose => pyruvate (M00001)
* NAD biosynthesis, aspartate => quinolinate => NAD (M00115)
* Pentose phosphate pathway, non-oxidative phase, fructose-6P => ribose-5P (M00007)
* Citrate cycle (TCA cycle, Krebs cycle) (M00009)
* Proline biosynthesis, glutamate => proline (M00015)
* Lysine biosynthesis, succinyl-DAP pathway, aspartate => lysine (M00016)
* Threonine biosynthesis, aspartate => homoserine => threonine (M00018)
* Coenzyme A biosynthesis, pantothenate => CoA (M00120)
* Cytochrome bc1 complex respiratory unit (M00151)
* Cytochrome c oxidase, prokaryotes (M00155)
* UDP-Glc biosynthesis, Glc => UDP-Glc (M00549)
* Betaine biosynthesis, choline => betaine (M00555)
* Glycine cleavage system (M00621)
* Galactose degradation, Leloir pathway, galactose => alpha-D-glucose-1P (M00632)
* Assimilatory nitrate reduction, nitrate => ammonia (M00531)
* UDP-Gal biosynthesis, Gal => UDP-Gal (M00554)
* Dissimilatory nitrate reduction, nitrate => ammonia (M00530)
* Benzoate degradation, benzoate => catechol / methylbenzoate => methylcatechol (M00551)
* Isoleucine biosynthesis, threonine => 2-oxobutanoate => isoleucine (M00570)
* F-type ATPase, prokaryotes and chloroplasts (M00157)
* Phosphate acetyltransferase-acetate kinase pathway, acetyl-CoA => acetate (M00579)
* Leucine biosynthesis, 2-oxoisovalerate => 2-oxoisocaproate (M00432)
* Pyruvate oxidation, pyruvate => acetyl-CoA (M00307)
* Arginine biosynthesis, ornithine => arginine (M00844)
* Siroheme biosynthesis, glutamyl-tRNA => siroheme (M00846)
* Glycogen degradation, glycogen => glucose-6P (M00855)
* dTDP-L-Rha biosynthesis, Glc-1P => dTDP-L-Rha (M00793)
* Lipoic acid biosynthesis, plants and bacteria, octanoyl-ACP => dihydrolipoyl-E2/H (M00881)
* Pyrimidine deoxyribonucleotide biosynthesis, UDP => dTTP (M00938)
* Betaine degradation, bacteria, betaine => pyruvate (M00975)
* Proline degradation, proline => glutamate (M00970)
* UDP-GlcNAc biosynthesis, prokaryotes, Fru-6P => UDP-GlcNAc (M00909)
* Pyridoxal phosphate biosynthesis, R5P + glyceraldehyde-3P + glutamine => pyridoxal-P (M00916)
* UDP-MurNAc biosynthesis, Fru-6P => UDP-MurNAc (M00995)
* Deferoxamine biosynthesis, lysine => deferoxamine E/B (M01053)
* UDP-Galf biosynthesis, UDP-Glc => UDP-Galf (M01004)
* Methylcitrate cycle (M00982)
* GDP-Man biosynthesis, Fru-6P => GDP-Man (M01000)

Related pathways:
* Glycolysis / Gluconeogenesis; Citrate cycle (TCA cycle); Pentose phosphate pathway; Pentose and glucuronate interconversions; Fructose and mannose metabolism; Galactose metabolism; Ascorbate and aldarate metabolism; Fatty acid biosynthesis; Fatty acid degradation; Mycolic acid biosynthesis; Ubiquinone and other terpenoid-quinone biosynthesis; Oxidative phosphorylation; Arginine biosynthesis; Purine metabolism; Pyrimidine metabolism; Alanine, aspartate and glutamate metabolism; Glycine, serine and threonine metabolism; Monobactam biosynthesis; Cysteine and methionine metabolism; Valine, leucine and isoleucine degradation; Valine, leucine and isoleucine biosynthesis; Lysine biosynthesis; Lysine degradation; Penicillin and cephalosporin biosynthesis; Arginine and proline metabolism; Carbapenem biosynthesis; Histidine metabolism; Tyrosine metabolism; Phenylalanine metabolism; Chlorocyclohexane and chlorobenzene degradation; Benzoate degradation; Fluorobenzoate degradation; Tryptophan metabolism; Phenylalanine, tyrosine and tryptophan biosynthesis; Novobiocin biosynthesis; beta-Alanine metabolism; Taurine and hypotaurine metabolism; Selenocompound metabolism; Cyanoamino acid metabolism; D-Amino acid metabolism; Glutathione metabolism; Starch and sucrose metabolism; Other glycan degradation; Other types of O-glycan biosynthesis; Mannose type O-glycan biosynthesis; Amino sugar and nucleotide sugar metabolism; Streptomycin biosynthesis; Polyketide sugar unit biosynthesis; Acarbose and validamycin biosynthesis; Lipopolysaccharide biosynthesis; O-Antigen nucleotide sugar biosynthesis; O-Antigen repeat unit biosynthesis; Exopolysaccharide biosynthesis; Peptidoglycan biosynthesis; Teichoic acid biosynthesis; Glycerolipid metabolism; Inositol phosphate metabolism; Glycerophospholipid metabolism; Arabinogalactan biosynthesis - Mycobacterium; alpha-Linolenic acid metabolism; Sphingolipid metabolism; Pyruvate metabolism; Xylene degradation; Toluene degradation; Chloroalkane and chloroalkene degradation; Naphthalene degradation; Aminobenzoate degradation; Glyoxylate and dicarboxylate metabolism; Propanoate metabolism; Styrene degradation; Butanoate metabolism; C5-Branched dibasic acid metabolism; One carbon pool by folate; Methane metabolism; Carbon fixation by Calvin cycle; Other carbon fixation pathways; Thiamine metabolism; Riboflavin metabolism; Vitamin B6 metabolism; Nicotinate and nicotinamide metabolism; Pantothenate and CoA biosynthesis; Biotin metabolism; Lipoic acid metabolism; Folate biosynthesis; Atrazine degradation; Porphyrin metabolism; Terpenoid backbone biosynthesis; Pinene, camphor and geraniol degradation; Nitrogen metabolism; Sulfur metabolism; Caprolactam degradation; Degradation of flavonoids; Biosynthesis of various plant secondary metabolites; Biosynthesis of unsaturated fatty acids; Biosynthesis of siderophore group nonribosomal peptides
